filtered-Reactions.tbl (DriesClose/Validation-PaRMMoSaHN): bile acid biosynthesis, neutral pathway
Organism: an organism or community that the file does not name
15 reactions and 3 genes.

- NAD + Androsterone <-> H+ + NADH + Androstanedione in the cytosol. Androsterone:NAD+ oxidoreductase (EC 1.1.1.213), encoded by MAHDIM_01965.
- NADP + Androsterone <-> H+ + NADPH + Androstanedione in the cytosol. Androsterone:NADP+ oxidoreductase (EC 1.1.1.213), encoded by MAHDIM_01965.
- Propionyl-CoA + Choloyl-CoA <-> CoA + 3alpha,7alpha,12alpha-Trihydroxy-5beta-24-oxocholestanoyl-CoA in the cytosol. 3alpha,7alpha,12alpha-trihydroxy-5beta-cholanoyl-CoA:propanoyl-CoA C-acyltransferase (EC 2.3.1.176, 2.3.1.154), encoded by MAHDIM_10125.
- H2O + 3alpha,7alpha-Dihydroxy-5beta-cholest-24-enoyl-CoA <-> 3alpha,7alpha,24-Trihydroxy-5beta-cholestanoyl-CoA in the cytosol. 3alpha,7alpha,24-trihydroxy-5beta-cholestanoyl-CoA hydro-lyase [3alpha,7alpha-dihydroxy-5beta-cholest-24-enoyl-CoA-forming] (EC 4.2.1.107), encoded by MAHDIM_04620.
- 3alpha,7alpha,12alpha,24-Tetrahydroxy-5beta-cholestanoyl-CoA <-> H2O + 3alpha,7alpha,12alpha-Trihydroxy-5beta-cholest-24-enoyl-CoA in the cytosol. (24R,25R)-3alpha,7alpha,12alpha,24-tetrahydroxy-5beta-cholestanoyl-CoA hydro-lyase (EC 4.2.1.107), encoded by MAHDIM_04620.
- (24R,25R)-3alpha,7alpha,12alpha,24-Tetrahydroxy-5beta-cholestan-26- oyl-CoA <-> H2O + 3alpha,7alpha,12alpha-Trihydroxy-5beta-cholest-24-enoyl-CoA in the cytosol. (24R,25R)-3alpha,7alpha,12alpha,24-tetrahydroxy-5beta-cholestanoyl-CoA hydro-lyase (EC 4.2.1.107), encoded by MAHDIM_04620.
- NAD + 5beta-Cholestane-3alpha,7alpha-diol <-> H+ + NADH + 7alpha-Hydroxy-5beta-cholestan-3-one in the cytosol. 3alpha,7alpha-Dihydroxy-5beta-cholestane:NAD+ oxidoreductase (B-specific) (EC 1.1.1.213), encoded by MAHDIM_01965.
- NADP + 5beta-Cholestane-3alpha,7alpha-diol <-> H+ + NADPH + 7alpha-Hydroxy-5beta-cholestan-3-one in the cytosol. 3alpha,7alpha-Dihydroxy-5beta-cholestane:NADP+ oxidoreductase (B-specific) (EC 1.1.1.213), encoded by MAHDIM_01965.
- NAD + 3alpha,7alpha,12alpha-Trihydroxycoprostane <-> H+ + NADH + 7alpha,12alpha-Dihydroxy-5beta-cholestan-3-one in the cytosol. 3alpha,7alpha,12alpha-Trihydroxy-5beta-cholestane:NAD+ oxidoreductase (B-specific) (EC 1.1.1.213), encoded by MAHDIM_01965.
- NADP + 3alpha,7alpha,12alpha-Trihydroxycoprostane <-> H+ + NADPH + 7alpha,12alpha-Dihydroxy-5beta-cholestan-3-one in the cytosol. 3alpha,7alpha,12alpha-Trihydroxy-5beta-cholestane:NADP+ oxidoreductase (B-specific) (EC 1.1.1.213), encoded by MAHDIM_01965.
- Propionyl-CoA + 4,8,12-Trimethyltridecanoyl-CoA <-> CoA + 3-Oxopristanoyl-CoA in the cytosol. 4,8,12-Trimethyltridecanoyl-CoA:propanoyl-CoA C2-4,8,12-trimethyltridecanoyltransferase (EC 2.3.1.176, 2.3.1.154), encoded by MAHDIM_10125.
- H+ + NADPH + 5alpha-Pregnane-3,20-dione <-> NADP + 3-alpha-OH DHP in the cytosol. 3alpha-hydroxy-5alpha-pregnan-20-one:NADP+ 3-oxidoreductase(A-specific) (EC 1.1.1.213), encoded by MAHDIM_01965.
- Propionyl-CoA + Chenodeoxycholoyl-CoA <-> CoA + 3alpha,7alpha-Dihydroxy-5beta-24-oxocholestanoyl-CoA in the cytosol. Propanoyl-CoA:acetyl-CoA C-acyltransferase (EC 2.3.1.176, 2.3.1.154), encoded by MAHDIM_10125.
- H+ + NADPH + Allopregnane-21-ol-3,20-dione <-> NADP + 5-alpha-THDOC in the cytosol. 3alpha,21-dihydroxy-5alpha-pregnan-20-one:NADP+ 3-oxidoreductase(A-specific) (EC 1.1.1.213), encoded by MAHDIM_01965.
- H+ + NADPH + Allopregnan-20alpha-ol-3-one <-> NADP + Allopregnane-3alpha,20alpha-diol in the cytosol. 5alpha-pregnane-3alpha,20alpha-diol:NADP+ oxidoreductase(A-specific) (EC 1.1.1.213), encoded by MAHDIM_01965.